De Novo Triacylglycerol Biosynthesis TG(22:0/22:1(13Z)/18:3(6Z,9Z,12Z)) (PW155003)

Organism: Bos taurus
Category: Metabolic
Propagated by homology from PW020650

Summary:
A triglyceride (TG, triacylglycerol, TAG, or triacylglyceride) is an ester derived from glycerol and three fatty acids. Triglycerides are the main constituents of body fat in humans and other animals, as well as vegetable fat. They are also present in the blood to enable the bidirectional transference of adipose fat and blood glucose from the liver, and are a major component of human skin oils. (Wikipedia) De novo biosynthesis of triglycerides is also known as the phosphatidic acid pathway, and it is mainly associated with the liver and adipose tissue. All membrane-localized enzymes are coloured dark green in the image. First, dihydroxyacetone phosphate (or glycerone phosphate) from glycolysis is used by the cytosolic enzyme glycerol-3-phosphate dehydrogenase [NAD(+)] to synthesize sn-glycerol 3-phosphate. Second, the mitochondrial outer membrane enzyme glycerol-3-phosphate acyltransferase esterifies an acyl-group to the sn-1 position of sn-glycerol 3-phosphate to form 1-acyl-sn-glycerol 3-phosphate (lysophosphatidic acid or LPA). The next three steps are localized to the endoplasmic reticulum membrane. The enzyme 1-acyl-sn-glycerol-3-phosphate acyltransferase converts LPA into phosphatidic acid (1,2-diacyl-sn-glycerol 3-phosphate) by esterifying an acyl-group to the sn-2 position of the glycerol backbone. Next, magnesium-dependent phosphatidate phosphatase catalyzes the conversion of phosphatidic acid into diacylglycerol. Last, the enzyme diacylglycerol O-acyltransferase synthesizes triacylglycerol from diacylglycerol and a fatty acyl-CoA.

Reactions among these elements:
1. Dihydroxyacetone phosphate + NADH => Glycerol 3-phosphate + NAD; catalysed by Glycerol-3-phosphate dehydrogenase [NAD(+)], cytoplasmic (GPD1)
2. Docosanoyl-CoA + Glycerol 3-phosphate => Coenzyme A + LysoPA(22:0/0:0); catalysed by Glycerol-3-phosphate acyltransferase (GNPAT)
3. LysoPA(22:0/0:0) + Erucoyl-CoA => Coenzyme A + PA(22:0/22:1(13Z)); catalysed by 1-Acyl-sn-glycerol-3-phosphate acyltransferase (AGPAT1)
4. PA(22:0/22:1(13Z)) + Water => DG(22:0/22:1(13Z)/0:0) + Phosphate; catalysed by Phosphatidate phosphatase
5. DG(22:0/22:1(13Z)/0:0) + γ-Linolenoyl-CoA => TG(22:0/22:1(13Z)/18:3(6Z,9Z,12Z)) + Coenzyme A; catalysed by Diacylglycerol O-acyltransferase

Proteins:
Glycerol-3-phosphate dehydrogenase [NAD(+)], cytoplasmic (GPD1, Q5EA88)

Metabolites:
Coenzyme A; DG(22:0/22:1(13Z)/0:0); Dihydroxyacetone phosphate; Docosanoyl-CoA; Erucoyl-CoA; Glycerol 3-phosphate; Hydrogen Ion; LysoPA(22:0/0:0); NAD; NADH; PA(22:0/22:1(13Z)); Phosphate; TG(22:0/22:1(13Z)/18:3(6Z,9Z,12Z)); Water; γ-Linolenoyl-CoA